One subsystem of cerevisiaeMod2accoa (notblank/Sacaromises-B-and-C), a genome-scale metabolic model of Saccharomyces cerevisiae S288C: 6 reactions and 6 genes.
The model file names no subsystems; reactions are grouped by the subsystem or pathway that their identifiers have in BiGG, VMH, KEGG or MetaCyc, so a group may be only a fragment of its pathway.

1. Ethanolamine kinase, EC 2.7.1.82
   ATP + Ethanolamine => ADP + Ethanolamine phosphate + H+  (cytosol)
   Genes: EKI1

2. Phosphoethanolamine cytidyltransferase, EC 2.7.7.14
   CTP + Ethanolamine phosphate + H+ => CDPethanolamine + Diphosphate  (cytosol)
   Genes: ECT1

3. Glycerol 3 phosphate dehydrogenase  NAD, EC 1.1.1.8, 1.1.1.94
   Dihydroxyacetone phosphate + H+ + NADH => Glycerol 3-phosphate + NAD+  (cytosol)
   Genes: GPD1

4. Glycerophosphodiester phosphodiesterase (Glycerophosphocholine), EC 3.1.4.2, 3.1.4.46
   Sn-Glycero-3-phosphocholine + H2O => Choline + Glycerol 3-phosphate + H+  (cytosol)
   Genes: GDE1

5. Choline kinase, EC 2.7.1.32
   ATP + Choline => ADP + Choline phosphate + H+  (cytosol)
   Genes: CKI1

6. Choline phosphate cytididyltransferase, EC 2.7.7.15
   Choline phosphate + CTP + H+ => CDPcholine + Diphosphate  (cytosol)
   Genes: PCT1

Genes: PCT1, CKI1, EKI1, GPD1, GDE1, ECT1

Subsystem: Glycerophospholipid metabolism